# Alanine, aspartate and glutamate metabolism - Pseudomonas sp. SGAir0191
KEGG pathway pssg00250
Organism: Pseudomonas sp. SGAir0191
The steps and any description are KEGG's general ones. This genome's genes are matched to them by orthology.
Only part of this genome's gene assignments is listed here.
Class: Metabolism > Amino acid metabolism

Reactions:
  (S)-1-Pyrroline-5-carboxylate <=> L-Glutamate. (S)-1-Pyrroline-5-carboxylate + NAD+ + 2 H2O <=> L-Glutamate + NADH + H+ (R00707, EC 1.2.1.88). Catalysed by RHH-type transcriptional regulator, proline utilization regulon repressor / proline dehydrogenase / delta 1-pyrroline-5-carboxylate dehydrogenase: putA (CWR53_01935).
  (S)-1-Pyrroline-5-carboxylate <=> L-Glutamate. (S)-1-Pyrroline-5-carboxylate + NADP+ + 2 H2O <=> L-Glutamate + NADPH + H+ (R00708, EC 1.2.1.88). Catalysed by RHH-type transcriptional regulator, proline utilization regulon repressor / proline dehydrogenase / delta 1-pyrroline-5-carboxylate dehydrogenase: putA.
  L-Aspartate => Fumarate. L-Aspartate <=> Fumarate + Ammonia (R00490, EC 4.3.1.1). Catalysed by aspartate ammonia-lyase: aspA (CWR53_22345).
